Metabolic pathways - Mycolicibacterium celeriflavum (part 1 of 9)
KEGG pathway mcee01100
Organism: Mycolicibacterium celeriflavum (Prokaryotes > Bacteria > Actinomycetota > Mycolicibacterium)
The steps and any description are KEGG's general ones. This genome's genes are matched to them by orthology.
Only part of this genome's gene assignments is listed here.
Class: Pathway map

## Fatty acid biosynthesis, elongation (module M00083, complete in this genome)
Step 1: Acetyl-[acyl-carrier protein] + Malonyl-[acyl-carrier protein] <=> Acetoacetyl-[acp]. Acetyl-[acyl-carrier protein] + Malonyl-[acyl-carrier protein] <=> Acetoacetyl-[acp] + CO2 + Acyl-carrier protein (R04355, EC 2.3.1.-). Catalysed by fatty acid synthase, bacteria type: MCEL_00680.
Step 2: Acetoacetyl-[acp] <=> (3R)-3-Hydroxybutanoyl-[acyl-carrier protein]. (3R)-3-Hydroxybutanoyl-[acyl-carrier protein] + NADP+ <=> Acetoacetyl-[acp] + NADPH + H+ (R04533, EC 1.1.1.100, 2.3.1.-). Catalysed by 3-oxoacyl-[acyl-carrier protein] reductase: MCEL_11260, MCEL_16630, fabG_2 (MCEL_17920), fabG_4 (MCEL_29840), MCEL_47740, MCEL_47960; fatty acid synthase, bacteria type: MCEL_00680.
Step 3: (3R)-3-Hydroxybutanoyl-[acyl-carrier protein] <=> But-2-enoyl-[acyl-carrier protein]. (3R)-3-Hydroxybutanoyl-[acyl-carrier protein] <=> But-2-enoyl-[acyl-carrier protein] + H2O (R04428, EC 2.3.1.-). Catalysed by fatty acid synthase, bacteria type: MCEL_00680.
Step 4: But-2-enoyl-[acyl-carrier protein] <=> Butyryl-[acp]. Butyryl-[acp] + NAD+ <=> But-2-enoyl-[acyl-carrier protein] + NADH + H+ (R04429, EC 1.3.1.9, 2.3.1.-). Catalysed by enoyl-[acyl-carrier protein] reductase II: MCEL_18030; fatty acid synthase, bacteria type: MCEL_00680.
Step 5: Butyryl-[acp] + Malonyl-[acyl-carrier protein] <=> 3-Oxohexanoyl-[acp]. Butyryl-[acp] + Malonyl-[acyl-carrier protein] <=> 3-Oxohexanoyl-[acp] + CO2 + Acyl-carrier protein (R04952, EC 2.3.1.-). Catalysed by fatty acid synthase, bacteria type: MCEL_00680.
Step 6: 3-Oxohexanoyl-[acp] <=> (3R)-3-Hydroxyhexanoyl-[acyl-carrier protein]. (3R)-3-Hydroxyhexanoyl-[acyl-carrier protein] + NADP+ <=> 3-Oxohexanoyl-[acp] + NADPH + H+ (R04953, EC 1.1.1.100, 2.3.1.-). Catalysed by 3-oxoacyl-[acyl-carrier protein] reductase: MCEL_11260, MCEL_16630, fabG_2, fabG_4, MCEL_47740, MCEL_47960; fatty acid synthase, bacteria type: MCEL_00680.
Step 7: (3R)-3-Hydroxyhexanoyl-[acyl-carrier protein] <=> trans-Hex-2-enoyl-[acp]. (3R)-3-Hydroxyhexanoyl-[acyl-carrier protein] <=> trans-Hex-2-enoyl-[acp] + H2O (R04954, EC 2.3.1.-). Catalysed by fatty acid synthase, bacteria type: MCEL_00680.
Step 8: trans-Hex-2-enoyl-[acp] <=> Hexanoyl-[acp]. Hexanoyl-[acp] + NAD+ <=> trans-Hex-2-enoyl-[acp] + NADH + H+ (R04955, EC 1.3.1.9, 2.3.1.-). Catalysed by enoyl-[acyl-carrier protein] reductase II: MCEL_18030; fatty acid synthase, bacteria type: MCEL_00680.
Step 9: Hexanoyl-[acp] + Malonyl-[acyl-carrier protein] <=> 3-Oxooctanoyl-[acp]. Hexanoyl-[acp] + Malonyl-[acyl-carrier protein] <=> 3-Oxooctanoyl-[acp] + CO2 + Acyl-carrier protein (R04957, EC 2.3.1.-). Catalysed by fatty acid synthase, bacteria type: MCEL_00680.
Step 10: 3-Oxooctanoyl-[acp] <=> (3R)-3-Hydroxyoctanoyl-[acyl-carrier protein]. (3R)-3-Hydroxyoctanoyl-[acyl-carrier protein] + NADP+ <=> 3-Oxooctanoyl-[acp] + NADPH + H+ (R04536, EC 1.1.1.100, 2.3.1.-). Catalysed by 3-oxoacyl-[acyl-carrier protein] reductase: MCEL_11260, MCEL_16630, fabG_2, fabG_4, MCEL_47740, MCEL_47960; fatty acid synthase, bacteria type: MCEL_00680.
Step 11: (3R)-3-Hydroxyoctanoyl-[acyl-carrier protein] <=> trans-Oct-2-enoyl-[acp]. (3R)-3-Hydroxyoctanoyl-[acyl-carrier protein] <=> trans-Oct-2-enoyl-[acp] + H2O (R04537, EC 2.3.1.-). Catalysed by fatty acid synthase, bacteria type: MCEL_00680.
Step 12: trans-Oct-2-enoyl-[acp] <=> Octanoyl-[acp]. Octanoyl-[acp] + NAD+ <=> trans-Oct-2-enoyl-[acp] + NADH + H+ (R04958, EC 1.3.1.9, 2.3.1.-). Catalysed by enoyl-[acyl-carrier protein] reductase II: MCEL_18030; fatty acid synthase, bacteria type: MCEL_00680.
Step 13: Octanoyl-[acp] + Malonyl-[acyl-carrier protein] <=> 3-Oxodecanoyl-[acp]. Octanoyl-[acp] + Malonyl-[acyl-carrier protein] <=> 3-Oxodecanoyl-[acp] + CO2 + Acyl-carrier protein (R04960, EC 2.3.1.-). Catalysed by fatty acid synthase, bacteria type: MCEL_00680.
Step 14: 3-Oxodecanoyl-[acp] <=> (3R)-3-Hydroxydecanoyl-[acyl-carrier protein]. (3R)-3-Hydroxydecanoyl-[acyl-carrier protein] + NADP+ <=> 3-Oxodecanoyl-[acp] + NADPH (R04534, EC 1.1.1.100, 2.3.1.-). Catalysed by 3-oxoacyl-[acyl-carrier protein] reductase: MCEL_11260, MCEL_16630, fabG_2, fabG_4, MCEL_47740, MCEL_47960; fatty acid synthase, bacteria type: MCEL_00680.
Step 15: (3R)-3-Hydroxydecanoyl-[acyl-carrier protein] <=> trans-Dec-2-enoyl-[acp]. (3R)-3-Hydroxydecanoyl-[acyl-carrier protein] <=> trans-Dec-2-enoyl-[acp] + H2O (R04535, EC 2.3.1.-). Catalysed by fatty acid synthase, bacteria type: MCEL_00680.
Step 16: trans-Dec-2-enoyl-[acp] <=> Decanoyl-[acp]. Decanoyl-[acp] + NAD+ <=> trans-Dec-2-enoyl-[acp] + NADH + H+ (R04961, EC 1.3.1.9, 2.3.1.-). Catalysed by enoyl-[acyl-carrier protein] reductase II: MCEL_18030; fatty acid synthase, bacteria type: MCEL_00680.
Step 17: Decanoyl-[acp] + Malonyl-[acyl-carrier protein] <=> 3-Oxododecanoyl-[acp]. Decanoyl-[acp] + Malonyl-[acyl-carrier protein] <=> 3-Oxododecanoyl-[acp] + CO2 + Acyl-carrier protein (R04963, EC 2.3.1.-). Catalysed by fatty acid synthase, bacteria type: MCEL_00680.
Step 18: 3-Oxododecanoyl-[acp] <=> (3R)-3-Hydroxydodecanoyl-[acyl-carrier protein]. (3R)-3-Hydroxydodecanoyl-[acyl-carrier protein] + NADP+ <=> 3-Oxododecanoyl-[acp] + NADPH + H+ (R04964, EC 1.1.1.100, 2.3.1.-). Catalysed by 3-oxoacyl-[acyl-carrier protein] reductase: MCEL_11260, MCEL_16630, fabG_2, fabG_4, MCEL_47740, MCEL_47960; fatty acid synthase, bacteria type: MCEL_00680.
Step 19: (3R)-3-Hydroxydodecanoyl-[acyl-carrier protein] <=> trans-Dodec-2-enoyl-[acp]. (3R)-3-Hydroxydodecanoyl-[acyl-carrier protein] <=> trans-Dodec-2-enoyl-[acp] + H2O (R04965, EC 2.3.1.-). Catalysed by fatty acid synthase, bacteria type: MCEL_00680.
Step 20: trans-Dodec-2-enoyl-[acp] <=> Dodecanoyl-[acyl-carrier protein]. Dodecanoyl-[acyl-carrier protein] + NAD+ <=> trans-Dodec-2-enoyl-[acp] + NADH + H+ (R04724, EC 1.3.1.9, 2.3.1.-). Catalysed by enoyl-[acyl-carrier protein] reductase II: MCEL_18030; fatty acid synthase, bacteria type: MCEL_00680.
Step 21: Dodecanoyl-[acyl-carrier protein] + Malonyl-[acyl-carrier protein] <=> 3-Oxotetradecanoyl-[acp]. Dodecanoyl-[acyl-carrier protein] + Malonyl-[acyl-carrier protein] <=> 3-Oxotetradecanoyl-[acp] + CO2 + Acyl-carrier protein (R04726, EC 2.3.1.-). Catalysed by fatty acid synthase, bacteria type: MCEL_00680.
Step 22: 3-Oxotetradecanoyl-[acp] <=> (3R)-3-Hydroxytetradecanoyl-[acyl-carrier protein]. (3R)-3-Hydroxytetradecanoyl-[acyl-carrier protein] + NADP+ <=> 3-Oxotetradecanoyl-[acp] + NADPH + H+ (R04566, EC 1.1.1.100, 2.3.1.-). Catalysed by 3-oxoacyl-[acyl-carrier protein] reductase: MCEL_11260, MCEL_16630, fabG_2, fabG_4, MCEL_47740, MCEL_47960; fatty acid synthase, bacteria type: MCEL_00680.
Step 23: (3R)-3-Hydroxytetradecanoyl-[acyl-carrier protein] <=> trans-Tetradec-2-enoyl-[acp]. (3R)-3-Hydroxytetradecanoyl-[acyl-carrier protein] <=> trans-Tetradec-2-enoyl-[acp] + H2O (R04568, EC 2.3.1.-). Catalysed by fatty acid synthase, bacteria type: MCEL_00680.
Step 24: trans-Tetradec-2-enoyl-[acp] <=> Tetradecanoyl-[acp]. Tetradecanoyl-[acp] + NAD+ <=> trans-Tetradec-2-enoyl-[acp] + NADH + H+ (R04966, EC 1.3.1.9, 2.3.1.-). Catalysed by enoyl-[acyl-carrier protein] reductase II: MCEL_18030; fatty acid synthase, bacteria type: MCEL_00680.
Step 25: Tetradecanoyl-[acp] + Malonyl-[acyl-carrier protein] <=> 3-Oxohexadecanoyl-[acp]. Tetradecanoyl-[acp] + Malonyl-[acyl-carrier protein] <=> 3-Oxohexadecanoyl-[acp] + CO2 + Acyl-carrier protein (R04968, EC 2.3.1.-). Catalysed by fatty acid synthase, bacteria type: MCEL_00680.
Step 26: 3-Oxohexadecanoyl-[acp] <=> (3R)-3-Hydroxypalmitoyl-[acyl-carrier protein]. (3R)-3-Hydroxypalmitoyl-[acyl-carrier protein] + NADP+ <=> 3-Oxohexadecanoyl-[acp] + NADPH + H+ (R04543, EC 1.1.1.100, 2.3.1.-). Catalysed by 3-oxoacyl-[acyl-carrier protein] reductase: MCEL_11260, MCEL_16630, fabG_2, fabG_4, MCEL_47740, MCEL_47960; fatty acid synthase, bacteria type: MCEL_00680.
Step 27: (3R)-3-Hydroxypalmitoyl-[acyl-carrier protein] <=> trans-Hexadec-2-enoyl-[acp]. (3R)-3-Hydroxypalmitoyl-[acyl-carrier protein] <=> trans-Hexadec-2-enoyl-[acp] + H2O (R04544, EC 2.3.1.-). Catalysed by fatty acid synthase, bacteria type: MCEL_00680.
Step 28: trans-Hexadec-2-enoyl-[acp] <=> Hexadecanoyl-[acp]. Hexadecanoyl-[acp] + NAD+ <=> trans-Hexadec-2-enoyl-[acp] + NADH + H+ (R04969, EC 1.3.1.9, 2.3.1.-). Catalysed by enoyl-[acyl-carrier protein] reductase II: MCEL_18030; fatty acid synthase, bacteria type: MCEL_00680.

## beta-Oxidation (module M00087, complete in this genome)
Step 1: Palmitoyl-CoA <=> trans-Hexadec-2-enoyl-CoA. Palmitoyl-CoA + FAD <=> trans-Hexadec-2-enoyl-CoA + FADH2 (R01279, EC 1.3.3.6, 1.3.8.7, 1.3.8.8). Catalysed by acyl-CoA oxidase: MCEL_02760; acyl-CoA dehydrogenase: MCEL_00200, MCEL_02930, MCEL_05970, MCEL_12530, MCEL_19000, MCEL_19110, MCEL_32810, MCEL_32970, MCEL_36170, MCEL_42320, MCEL_47950, MCEL_48000, MCEL_48050, MCEL_48540; long-chain-acyl-CoA dehydrogenase: MCEL_31620, MCEL_36290, MCEL_44580.
Step 2: trans-Hexadec-2-enoyl-CoA <=> (S)-3-Hydroxyhexadecanoyl-CoA. (S)-3-Hydroxyhexadecanoyl-CoA <=> trans-Hexadec-2-enoyl-CoA + H2O (R04738, EC 4.2.1.17). Catalysed by enoyl-CoA hydratase: MCEL_01280, MCEL_11030, echA17 (MCEL_17000), MCEL_43600; 3-hydroxyacyl-CoA dehydrogenase / enoyl-CoA hydratase / 3-hydroxybutyryl-CoA epimerase: MCEL_40180.
Step 3: (S)-3-Hydroxyhexadecanoyl-CoA <=> 3-Oxopalmitoyl-CoA. (S)-3-Hydroxyhexadecanoyl-CoA + NAD+ <=> 3-Oxopalmitoyl-CoA + NADH + H+ (R04737, EC 1.1.1.35). Catalysed by 3-hydroxyacyl-CoA dehydrogenase / enoyl-CoA hydratase / 3-hydroxybutyryl-CoA epimerase: MCEL_40180.
Step 4: 3-Oxopalmitoyl-CoA <=> Tetradecanoyl-CoA + Acetyl-CoA. Tetradecanoyl-CoA + Acetyl-CoA <=> CoA + 3-Oxopalmitoyl-CoA (R03991, EC 2.3.1.16). Catalysed by acetyl-CoA acyltransferase: fadA6 (MCEL_37970), fadA5 (MCEL_38090), MCEL_12100, ltp1 (MCEL_43510), MCEL_44560, MCEL_47990.
Step 5: Tetradecanoyl-CoA <=> trans-Tetradec-2-enoyl-CoA. Tetradecanoyl-CoA + FAD <=> trans-Tetradec-2-enoyl-CoA + FADH2 (R03990, EC 1.3.3.6, 1.3.8.7, 1.3.8.8). Catalysed by acyl-CoA oxidase: MCEL_02760; acyl-CoA dehydrogenase: MCEL_00200, MCEL_02930, MCEL_05970, MCEL_12530, MCEL_19000, MCEL_19110, MCEL_32810, MCEL_32970, MCEL_36170, MCEL_42320, MCEL_47950, MCEL_48000, MCEL_48050, MCEL_48540; long-chain-acyl-CoA dehydrogenase: MCEL_31620, MCEL_36290, MCEL_44580.
Step 6: trans-Tetradec-2-enoyl-CoA <=> (S)-3-Hydroxytetradecanoyl-CoA. (S)-3-Hydroxytetradecanoyl-CoA <=> trans-Tetradec-2-enoyl-CoA + H2O (R04740, EC 4.2.1.17). Catalysed by enoyl-CoA hydratase: MCEL_01280, MCEL_11030, echA17, MCEL_43600; 3-hydroxyacyl-CoA dehydrogenase / enoyl-CoA hydratase / 3-hydroxybutyryl-CoA epimerase: MCEL_40180.
Step 7: (S)-3-Hydroxytetradecanoyl-CoA <=> 3-Oxotetradecanoyl-CoA. (S)-3-Hydroxytetradecanoyl-CoA + NAD+ <=> 3-Oxotetradecanoyl-CoA + NADH (R04739, EC 1.1.1.35). Catalysed by 3-hydroxyacyl-CoA dehydrogenase / enoyl-CoA hydratase / 3-hydroxybutyryl-CoA epimerase: MCEL_40180.
Step 8: 3-Oxotetradecanoyl-CoA <=> Lauroyl-CoA + Acetyl-CoA. Lauroyl-CoA + Acetyl-CoA <=> CoA + 3-Oxotetradecanoyl-CoA (R03858, EC 2.3.1.16). Catalysed by acetyl-CoA acyltransferase: fadA6, fadA5, MCEL_12100, ltp1, MCEL_44560, MCEL_47990.
Step 9: Lauroyl-CoA <=> 2-trans-Dodecenoyl-CoA. Lauroyl-CoA + FAD <=> 2-trans-Dodecenoyl-CoA + FADH2 (R03857, EC 1.3.3.6, 1.3.8.7, 1.3.8.8). Catalysed by acyl-CoA oxidase: MCEL_02760; acyl-CoA dehydrogenase: MCEL_00200, MCEL_02930, MCEL_05970, MCEL_12530, MCEL_19000, MCEL_19110, MCEL_32810, MCEL_32970, MCEL_36170, MCEL_42320, MCEL_47950, MCEL_48000, MCEL_48050, MCEL_48540; long-chain-acyl-CoA dehydrogenase: MCEL_31620, MCEL_36290, MCEL_44580.
Step 10: 2-trans-Dodecenoyl-CoA <=> (S)-3-Hydroxydodecanoyl-CoA. (S)-3-Hydroxydodecanoyl-CoA <=> 2-trans-Dodecenoyl-CoA + H2O (R04170, EC 4.2.1.17). Catalysed by enoyl-CoA hydratase: MCEL_01280, MCEL_11030, echA17, MCEL_43600; 3-hydroxyacyl-CoA dehydrogenase / enoyl-CoA hydratase / 3-hydroxybutyryl-CoA epimerase: MCEL_40180.
Step 11: (S)-3-Hydroxydodecanoyl-CoA <=> 3-Oxododecanoyl-CoA. (S)-3-Hydroxydodecanoyl-CoA + NAD+ <=> 3-Oxododecanoyl-CoA + NADH + H+ (R04741, EC 1.1.1.35). Catalysed by 3-hydroxyacyl-CoA dehydrogenase / enoyl-CoA hydratase / 3-hydroxybutyryl-CoA epimerase: MCEL_40180.
Step 12: 3-Oxododecanoyl-CoA <=> Decanoyl-CoA + Acetyl-CoA. Decanoyl-CoA + Acetyl-CoA <=> CoA + 3-Oxododecanoyl-CoA (R04742, EC 2.3.1.16). Catalysed by acetyl-CoA acyltransferase: fadA6, fadA5, MCEL_12100, ltp1, MCEL_44560, MCEL_47990.
Step 13: Decanoyl-CoA <=> trans-Dec-2-enoyl-CoA. Decanoyl-CoA + FAD <=> trans-Dec-2-enoyl-CoA + FADH2 (R04754, EC 1.3.3.6, 1.3.8.7, 1.3.8.8). Catalysed by acyl-CoA oxidase: MCEL_02760; acyl-CoA dehydrogenase: MCEL_00200, MCEL_02930, MCEL_05970, MCEL_12530, MCEL_19000, MCEL_19110, MCEL_32810, MCEL_32970, MCEL_36170, MCEL_42320, MCEL_47950, MCEL_48000, MCEL_48050, MCEL_48540; long-chain-acyl-CoA dehydrogenase: MCEL_31620, MCEL_36290, MCEL_44580.
Step 14: trans-Dec-2-enoyl-CoA <=> (S)-Hydroxydecanoyl-CoA. (S)-Hydroxydecanoyl-CoA <=> trans-Dec-2-enoyl-CoA + H2O (R04744, EC 4.2.1.17). Catalysed by enoyl-CoA hydratase: MCEL_01280, MCEL_11030, echA17, MCEL_43600; 3-hydroxyacyl-CoA dehydrogenase / enoyl-CoA hydratase / 3-hydroxybutyryl-CoA epimerase: MCEL_40180.
Step 15: (S)-Hydroxydecanoyl-CoA <=> 3-Oxodecanoyl-CoA. Reaction R04743.
Step 16: 3-Oxodecanoyl-CoA <=> Octanoyl-CoA + Acetyl-CoA. Octanoyl-CoA + Acetyl-CoA <=> CoA + 3-Oxodecanoyl-CoA (R03778, EC 2.3.1.16). Catalysed by acetyl-CoA acyltransferase: fadA6, fadA5, MCEL_12100, ltp1, MCEL_44560, MCEL_47990.
Step 17: Octanoyl-CoA <=> trans-Oct-2-enoyl-CoA. Octanoyl-CoA + FAD <=> trans-Oct-2-enoyl-CoA + FADH2 (R03777, EC 1.3.3.6, 1.3.8.7, 1.3.8.8). Catalysed by acyl-CoA oxidase: MCEL_02760; acyl-CoA dehydrogenase: MCEL_00200, MCEL_02930, MCEL_05970, MCEL_12530, MCEL_19000, MCEL_19110, MCEL_32810, MCEL_32970, MCEL_36170, MCEL_42320, MCEL_47950, MCEL_48000, MCEL_48050, MCEL_48540; long-chain-acyl-CoA dehydrogenase: MCEL_31620, MCEL_36290, MCEL_44580.
Step 18: trans-Oct-2-enoyl-CoA <=> (S)-3-Hydroxyoctanoyl-CoA. (S)-3-Hydroxyoctanoyl-CoA <=> trans-Oct-2-enoyl-CoA + H2O (R04746, EC 4.2.1.17). Catalysed by enoyl-CoA hydratase: MCEL_01280, MCEL_11030, echA17, MCEL_43600; 3-hydroxyacyl-CoA dehydrogenase / enoyl-CoA hydratase / 3-hydroxybutyryl-CoA epimerase: MCEL_40180.
Step 19: (S)-3-Hydroxyoctanoyl-CoA <=> 3-Oxooctanoyl-CoA. (S)-3-Hydroxyoctanoyl-CoA + NAD+ <=> 3-Oxooctanoyl-CoA + NADH + H+ (R04745, EC 1.1.1.35). Catalysed by 3-hydroxyacyl-CoA dehydrogenase / enoyl-CoA hydratase / 3-hydroxybutyryl-CoA epimerase: MCEL_40180.
Step 20: 3-Oxooctanoyl-CoA <=> Hexanoyl-CoA + Acetyl-CoA. Hexanoyl-CoA + Acetyl-CoA <=> CoA + 3-Oxooctanoyl-CoA (R04747, EC 2.3.1.16). Catalysed by acetyl-CoA acyltransferase: fadA6, fadA5, MCEL_12100, ltp1, MCEL_44560, MCEL_47990.
Step 21: Hexanoyl-CoA <=> trans-Hex-2-enoyl-CoA. Hexanoyl-CoA + FAD <=> trans-Hex-2-enoyl-CoA + FADH2 (R04751, EC 1.3.3.6, 1.3.8.7, 1.3.8.8). Catalysed by acyl-CoA oxidase: MCEL_02760; acyl-CoA dehydrogenase: MCEL_00200, MCEL_02930, MCEL_05970, MCEL_12530, MCEL_19000, MCEL_19110, MCEL_32810, MCEL_32970, MCEL_36170, MCEL_42320, MCEL_47950, MCEL_48000, MCEL_48050, MCEL_48540; long-chain-acyl-CoA dehydrogenase: MCEL_31620, MCEL_36290, MCEL_44580.
Step 22: trans-Hex-2-enoyl-CoA <=> (S)-Hydroxyhexanoyl-CoA. (S)-Hydroxyhexanoyl-CoA <=> trans-Hex-2-enoyl-CoA + H2O (R04749, EC 4.2.1.17). Catalysed by enoyl-CoA hydratase: MCEL_01280, MCEL_11030, echA17, MCEL_43600; 3-hydroxyacyl-CoA dehydrogenase / enoyl-CoA hydratase / 3-hydroxybutyryl-CoA epimerase: MCEL_40180.
Step 23: (S)-Hydroxyhexanoyl-CoA <=> 3-Oxohexanoyl-CoA. (S)-Hydroxyhexanoyl-CoA + NAD+ <=> 3-Oxohexanoyl-CoA + NADH + H+ (R04748, EC 1.1.1.35). Catalysed by 3-hydroxyacyl-CoA dehydrogenase / enoyl-CoA hydratase / 3-hydroxybutyryl-CoA epimerase: MCEL_40180.
Step 24: 3-Oxohexanoyl-CoA <=> Butanoyl-CoA + Acetyl-CoA. Acetyl-CoA + Butanoyl-CoA <=> CoA + 3-Oxohexanoyl-CoA (R01177, EC 2.3.1.16, 2.3.1.9). Catalysed by acetyl-CoA C-acetyltransferase: MCEL_00350, MCEL_07880, MCEL_17660, MCEL_17790, MCEL_17910, MCEL_29830, MCEL_36070, fadA6, fadA5, MCEL_38460, MCEL_40170, MCEL_42130, MCEL_43700, MCEL_46860, atoB (MCEL_47460); acetyl-CoA acyltransferase: fadA6, fadA5, MCEL_12100, ltp1, MCEL_44560, MCEL_47990.
Step 25: Butanoyl-CoA <=> Crotonoyl-CoA. Butanoyl-CoA + FAD <=> FADH2 + Crotonoyl-CoA (R01175, EC 1.3.3.6, 1.3.8.7). Catalysed by acyl-CoA oxidase: MCEL_02760; acyl-CoA dehydrogenase: MCEL_00200, MCEL_02930, MCEL_05970, MCEL_12530, MCEL_19000, MCEL_19110, MCEL_32810, MCEL_32970, MCEL_36170, MCEL_42320, MCEL_47950, MCEL_48000, MCEL_48050, MCEL_48540.
Step 26: Crotonoyl-CoA <=> (S)-3-Hydroxybutanoyl-CoA. (S)-3-Hydroxybutanoyl-CoA <=> Crotonoyl-CoA + H2O (R03026, EC 4.2.1.17). Catalysed by enoyl-CoA hydratase: MCEL_01280, MCEL_11030, echA17, MCEL_43600; 3-hydroxyacyl-CoA dehydrogenase / enoyl-CoA hydratase / 3-hydroxybutyryl-CoA epimerase: MCEL_40180.
Step 27: (S)-3-Hydroxybutanoyl-CoA <=> Acetoacetyl-CoA. (S)-3-Hydroxybutanoyl-CoA + NAD+ <=> Acetoacetyl-CoA + NADH + H+ (R01975, EC 1.1.1.35). Catalysed by 3-hydroxyacyl-CoA dehydrogenase / enoyl-CoA hydratase / 3-hydroxybutyryl-CoA epimerase: MCEL_40180.
Step 28: Acetoacetyl-CoA <=> Acetyl-CoA. 2 Acetyl-CoA <=> CoA + Acetoacetyl-CoA (R00238, EC 2.3.1.16, 2.3.1.9). Catalysed by acetyl-CoA C-acetyltransferase: MCEL_00350, MCEL_07880, MCEL_17660, MCEL_17790, MCEL_17910, MCEL_29830, MCEL_36070, fadA6, fadA5, MCEL_38460, MCEL_40170, MCEL_42130, MCEL_43700, MCEL_46860, atoB; acetyl-CoA acyltransferase: fadA6, fadA5, MCEL_12100, ltp1, MCEL_44560, MCEL_47990.

## Citrate cycle (TCA cycle, Krebs cycle) (module M00009, complete in this genome)
Step 1: Acetyl-CoA + Oxaloacetate <=> Citrate. Citrate + CoA <=> Acetyl-CoA + H2O + Oxaloacetate (R00351, EC 2.3.3.1). Catalysed by citrate synthase: citA (MCEL_40530), gltA (MCEL_40560).
Step 2: Citrate <=> Isocitrate. Citrate <=> cis-Aconitate + H2O (R01325, EC 4.2.1.3). Catalysed by aconitate hydratase A / 2-methylisocitrate dehydratase: acn (MCEL_10990), MCEL_31800. Then: Isocitrate <=> cis-Aconitate + H2O (R01900, EC 4.2.1.3). Catalysed by aconitate hydratase A / 2-methylisocitrate dehydratase: acn, MCEL_31800. Alternatively: Citrate <=> Isocitrate (R01324, EC 4.2.1.3). Catalysed by aconitate hydratase A / 2-methylisocitrate dehydratase: acn, MCEL_31800.
Step 3: Isocitrate <=> 2-Oxoglutarate. Isocitrate + NADP+ <=> Oxalosuccinate + NADPH + H+ (R01899, EC 1.1.1.42). Catalysed by isocitrate dehydrogenase: MCEL_21420. Then: Oxalosuccinate <=> 2-Oxoglutarate + CO2 (R00268, EC 1.1.1.42). Catalysed by isocitrate dehydrogenase: MCEL_21420. Alternatively: Isocitrate + NADP+ <=> 2-Oxoglutarate + CO2 + NADPH + H+ (R00267, EC 1.1.1.42). Catalysed by isocitrate dehydrogenase: MCEL_21420.
Step 4: 2-Oxoglutarate + Enzyme N6-(lipoyl)lysine => [Dihydrolipoyllysine-residue succinyltransferase] S-succinyldihydrolipoyllysine. 2-Oxoglutarate + Thiamin diphosphate <=> 3-Carboxy-1-hydroxypropyl-ThPP + CO2 (R00621, EC 1.2.4.2). Catalysed by multifunctional 2-oxoglutarate metabolism enzyme: kgd (MCEL_45600). Then: 3-Carboxy-1-hydroxypropyl-ThPP + Enzyme N6-(lipoyl)lysine <=> [Dihydrolipoyllysine-residue succinyltransferase] S-succinyldihydrolipoyllysine + Thiamin diphosphate (R03316, EC 1.2.4.2). Catalysed by multifunctional 2-oxoglutarate metabolism enzyme: kgd. Alternatively: 2-Oxoglutarate + Enzyme N6-(lipoyl)lysine <=> [Dihydrolipoyllysine-residue succinyltransferase] S-succinyldihydrolipoyllysine + CO2 (R01700, EC 1.2.4.2). Catalysed by multifunctional 2-oxoglutarate metabolism enzyme: kgd.
Step 5: [Dihydrolipoyllysine-residue succinyltransferase] S-succinyldihydrolipoyllysine => Succinyl-CoA + Enzyme N6-(dihydrolipoyl)lysine. Succinyl-CoA + Enzyme N6-(dihydrolipoyl)lysine <=> CoA + [Dihydrolipoyllysine-residue succinyltransferase] S-succinyldihydrolipoyllysine (R02570, EC 2.3.1.61). Catalysed by multifunctional 2-oxoglutarate metabolism enzyme: kgd.
Step 6: Enzyme N6-(dihydrolipoyl)lysine <=> Enzyme N6-(lipoyl)lysine. Enzyme N6-(dihydrolipoyl)lysine + NAD+ <=> Enzyme N6-(lipoyl)lysine + NADH + H+ (R07618, EC 1.8.1.4). Catalysed by dihydrolipoyl dehydrogenase: lpdC (MCEL_27440).
- Alternative to steps 4-5: 2-Oxoglutarate <=> Succinyl-CoA. 2 Reduced ferredoxin + Succinyl-CoA + CO2 + 2 H+ <=> 2 Oxidized ferredoxin + 2-Oxoglutarate + CoA (R01197, EC 1.2.7.11, 1.2.7.3). Catalysed by 2-oxoglutarate/2-oxoacid ferredoxin oxidoreductase subunit alpha: MCEL_01690; 2-oxoglutarate/2-oxoacid ferredoxin oxidoreductase subunit beta: orB (MCEL_01700).
Step 7: Succinyl-CoA <=> Succinate. ATP + Succinate + CoA <=> ADP + Orthophosphate + Succinyl-CoA (R00405, EC 6.2.1.5). Catalysed by succinyl-CoA synthetase alpha subunit: sucD (MCEL_42120); succinyl-CoA synthetase beta subunit: sucC (MCEL_42110).
Step 8: Succinate <=> Fumarate. Quinone + Succinate <=> Hydroquinone + Fumarate (R02164, EC 1.3.5.1). Catalysed by succinate dehydrogenase flavoprotein subunit: sdhA_1 (MCEL_21210), sdhA_2 (MCEL_29690); succinate dehydrogenase iron-sulfur subunit: sdhB (MCEL_21220), MCEL_29700; succinate dehydrogenase cytochrome b subunit: sdhC (MCEL_21190); succinate dehydrogenase membrane anchor subunit: MCEL_21200.
Step 9: Fumarate <=> (S)-Malate. (S)-Malate <=> Fumarate + H2O (R01082, EC 4.2.1.2). Catalysed by fumarate hydratase, class II: fumC (MCEL_43990).
Step 10: (S)-Malate <=> Oxaloacetate. (S)-Malate + NAD+ <=> Oxaloacetate + NADH + H+ (R00342, EC 1.1.1.37). Catalysed by malate dehydrogenase: mdh (MCEL_45560). Alternatively: (S)-Malate + Quinone <=> Oxaloacetate + Hydroquinone (R00361, EC 1.1.5.4). Catalysed by malate dehydrogenase (quinone): mqo (MCEL_14500).

## De novo purine biosynthesis, PRPP + glutamine => IMP (module M00048, complete in this genome)
Step 1: 5-Phospho-alpha-D-ribose 1-diphosphate + L-Glutamine <=> 5-Phosphoribosylamine. 5-Phosphoribosylamine + Diphosphate + L-Glutamate <=> L-Glutamine + 5-Phospho-alpha-D-ribose 1-diphosphate + H2O (R01072, EC 2.4.2.14). Catalysed by amidophosphoribosyltransferase: purF (MCEL_39670).
Step 2: 5-Phosphoribosylamine <=> 5'-Phosphoribosylglycinamide. ATP + 5-Phosphoribosylamine + Glycine <=> ADP + Orthophosphate + 5'-Phosphoribosylglycinamide (R04144, EC 6.3.4.13). Catalysed by phosphoribosylamine---glycine ligase: purD (MCEL_39300).
Step 3: 5'-Phosphoribosylglycinamide <=> 5'-Phosphoribosyl-N-formylglycinamide. 10-Formyltetrahydrofolate + 5'-Phosphoribosylglycinamide <=> Tetrahydrofolate + 5'-Phosphoribosyl-N-formylglycinamide (R04325, EC 2.1.2.2). Catalysed by phosphoribosylglycinamide formyltransferase 1: purN (MCEL_42190). Alternatively: Formate + ATP + 5'-Phosphoribosylglycinamide <=> ADP + Orthophosphate + 5'-Phosphoribosyl-N-formylglycinamide (R06974, EC 6.3.1.21). Catalysed by phosphoribosylglycinamide formyltransferase 2: purT (MCEL_28450).
Step 4: 5'-Phosphoribosyl-N-formylglycinamide <=> 2-(Formamido)-N1-(5'-phosphoribosyl)acetamidine. ATP + 5'-Phosphoribosyl-N-formylglycinamide + L-Glutamine + H2O <=> ADP + Orthophosphate + 2-(Formamido)-N1-(5'-phosphoribosyl)acetamidine + L-Glutamate (R04463, EC 6.3.5.3). Catalysed by phosphoribosylformylglycinamidine synthase subunit PurS: purS (MCEL_39490); phosphoribosylformylglycinamidine synthase subunit PurQ / glutaminase: purQ (MCEL_39500); phosphoribosylformylglycinamidine synthase subunit PurL: purL (MCEL_39600).
Step 5: 2-(Formamido)-N1-(5'-phosphoribosyl)acetamidine <=> Aminoimidazole ribotide. ATP + 2-(Formamido)-N1-(5'-phosphoribosyl)acetamidine <=> ADP + Orthophosphate + Aminoimidazole ribotide (R04208, EC 6.3.3.1). Catalysed by phosphoribosylformylglycinamidine cyclo-ligase: purM (MCEL_39690).
Step 6: Aminoimidazole ribotide <=> 5-Carboxyamino-1-(5-phospho-D-ribosyl)imidazole. ATP + Aminoimidazole ribotide + HCO3- <=> ADP + Orthophosphate + 5-Carboxyamino-1-(5-phospho-D-ribosyl)imidazole (R07404, EC 6.3.4.18). Catalysed by 5-(carboxyamino)imidazole ribonucleotide synthase: purK (MCEL_20430).
Step 7: 5-Carboxyamino-1-(5-phospho-D-ribosyl)imidazole <=> 1-(5-Phospho-D-ribosyl)-5-amino-4-imidazolecarboxylate (R07405, EC 5.4.99.18). Catalysed by 5-(carboxyamino)imidazole ribonucleotide mutase: purE (MCEL_20420).
Step 8: 1-(5-Phospho-D-ribosyl)-5-amino-4-imidazolecarboxylate <=> 1-(5'-Phosphoribosyl)-5-amino-4-(N-succinocarboxamide)-imidazole. ATP + 1-(5-Phospho-D-ribosyl)-5-amino-4-imidazolecarboxylate + L-Aspartate <=> ADP + Orthophosphate + 1-(5'-Phosphoribosyl)-5-amino-4-(N-succinocarboxamide)-imidazole (R04591, EC 6.3.2.6). Catalysed by phosphoribosylaminoimidazole-succinocarboxamide synthase: purC (MCEL_39410).
Step 9: 1-(5'-Phosphoribosyl)-5-amino-4-(N-succinocarboxamide)-imidazole <=> 1-(5'-Phosphoribosyl)-5-amino-4-imidazolecarboxamide. 1-(5'-Phosphoribosyl)-5-amino-4-(N-succinocarboxamide)-imidazole <=> Fumarate + 1-(5'-Phosphoribosyl)-5-amino-4-imidazolecarboxamide (R04559, EC 4.3.2.2). Catalysed by adenylosuccinate lyase: purB (MCEL_39350).
Step 10: 1-(5'-Phosphoribosyl)-5-amino-4-imidazolecarboxamide <=> 1-(5'-Phosphoribosyl)-5-formamido-4-imidazolecarboxamide. 10-Formyltetrahydrofolate + 1-(5'-Phosphoribosyl)-5-amino-4-imidazolecarboxamide <=> Tetrahydrofolate + 1-(5'-Phosphoribosyl)-5-formamido-4-imidazolecarboxamide (R04560, EC 2.1.2.3). Catalysed by phosphoribosylaminoimidazolecarboxamide formyltransferase / IMP cyclohydrolase: purH (MCEL_42200).
Step 11: 1-(5'-Phosphoribosyl)-5-formamido-4-imidazolecarboxamide <=> IMP. IMP + H2O <=> 1-(5'-Phosphoribosyl)-5-formamido-4-imidazolecarboxamide (R01127, EC 3.5.4.10). Catalysed by phosphoribosylaminoimidazolecarboxamide formyltransferase / IMP cyclohydrolase: purH.

## Pentose phosphate pathway (Pentose phosphate cycle) (module M00004, complete in this genome)
Step 1: beta-D-Glucose 6-phosphate <=> D-Glucono-1,5-lactone 6-phosphate. beta-D-Glucose 6-phosphate + NADP+ <=> D-Glucono-1,5-lactone 6-phosphate + NADPH + H+ (R02736, EC 1.1.1.363, 1.1.1.49). Catalysed by glucose-6-phosphate 1-dehydrogenase: zwf (MCEL_11210). Alternatively: beta-D-Glucose 6-phosphate + NAD+ <=> D-Glucono-1,5-lactone 6-phosphate + NADH + H+ (R10907, EC 1.1.1.363). Catalysed by glucose-6-phosphate 1-dehydrogenase: zwf.
Step 2: D-Glucono-1,5-lactone 6-phosphate <=> 6-Phospho-D-gluconate. D-Glucono-1,5-lactone 6-phosphate + H2O <=> 6-Phospho-D-gluconate (R02035, EC 3.1.1.31). Catalysed by 6-phosphogluconolactonase: pgl (MCEL_11230).
Step 3: 6-Phospho-D-gluconate <=> D-Ribulose 5-phosphate. 6-Phospho-D-gluconate + NADP+ <=> D-Ribulose 5-phosphate + CO2 + NADPH + H+ (R01528, EC 1.1.1.44). Catalysed by 6-phosphogluconate dehydrogenase: gnd (MCEL_08190), MCEL_32320. Alternatively: 6-Phospho-D-gluconate + NAD+ <=> D-Ribulose 5-phosphate + CO2 + NADH + H+ (R10221, EC 1.1.1.343). Catalysed by 6-phosphogluconate dehydrogenase: gnd, MCEL_32320.
Step 4: D-Ribulose 5-phosphate <=> D-Xylulose 5-phosphate (R01529, EC 5.1.3.1). Catalysed by ribulose-phosphate 3-epimerase: rpe (MCEL_11540).
Step 5: From the product of step 3: D-Ribulose 5-phosphate <=> D-Ribose 5-phosphate. D-Ribose 5-phosphate <=> D-Ribulose 5-phosphate (R01056, EC 5.3.1.6). Catalysed by ribose 5-phosphate isomerase B: rpiB (MCEL_01600).
Step 6: D-Ribose 5-phosphate + D-Xylulose 5-phosphate <=> Sedoheptulose 7-phosphate + D-Glyceraldehyde 3-phosphate. Sedoheptulose 7-phosphate + D-Glyceraldehyde 3-phosphate <=> D-Ribose 5-phosphate + D-Xylulose 5-phosphate (R01641, EC 2.2.1.1). Catalysed by transketolase: tkt (MCEL_11190).
Step 7: Sedoheptulose 7-phosphate + D-Glyceraldehyde 3-phosphate <=> D-Erythrose 4-phosphate + D-Fructose 6-phosphate (R08575, EC 2.2.1.2). Catalysed by transaldolase: tal (MCEL_11200), talA (MCEL_35010).
Step 8: D-Erythrose 4-phosphate + D-Xylulose 5-phosphate <=> D-Fructose 6-phosphate + D-Glyceraldehyde 3-phosphate. D-Fructose 6-phosphate + D-Glyceraldehyde 3-phosphate <=> D-Erythrose 4-phosphate + D-Xylulose 5-phosphate (R01067, EC 2.2.1.1). Catalysed by transketolase: tkt.
